lane122s000601_bin.7.o (franciscozorrilla/soil_auxo): Glycerophospholipid metabolism
Organism: an organism or community that the file does not name
81 reactions and 5 genes.
The model file names no subsystems; reactions are grouped by the subsystem or pathway that their identifiers have in BiGG, VMH, KEGG or MetaCyc, so a group may be only a fragment of its pathway.

1. 2-acyl-glycerophospho-ethanolamine acyltransferase (n-C14:0) (2AGPEAT140)
   2-Acyl-sn-glycero-3-phosphoethanolamine (n-C14:0) + ATP + Tetradecanoate (n-C14:0) => AMP + Phosphatidylethanolamine (ditetradecanoyl, n-C14:0) + Diphosphate  (cytosol)
   Genes: k141_395718_flag_1_multi_3_0000_len_3827_1

2. 2-acyl-glycerophospho-ethanolamine acyltransferase (n-C14:1) (2AGPEAT141)
   2-Acyl-sn-glycero-3-phosphoethanolamine (n-C14:1) + ATP + Tetradecenoate (n-C14:1) => AMP + Phosphatidylethanolamine (ditetradec-7-enoyl, n-C14:1) + Diphosphate  (cytosol)
   Genes: k141_395718_flag_1_multi_3_0000_len_3827_1

3. 2-acyl-glycerophospho-ethanolamine acyltransferase (n-C16:0) (2AGPEAT160), EC 2.3.1.40
   2-Acyl-sn-glycero-3-phosphoethanolamine (n-C16:0) + ATP + Hexadecanoate (n-C16:0) => AMP + Phosphatidylethanolamine (dihexadecanoyl, n-C16:0) + Diphosphate  (cytosol)
   Genes: k141_395718_flag_1_multi_3_0000_len_3827_1

4. 2-acyl-glycerophospho-ethanolamine acyltransferase (n-C18:0) (2AGPEAT180), EC 2.3.1.40
   2-Acyl-sn-glycero-3-phosphoethanolamine (n-C18:0) + ATP + Octadecanoate (n-C18:0) => AMP + Phosphatidylethanolamine (dioctadecanoyl, n-C18:0) + Diphosphate  (cytosol)
   Genes: k141_395718_flag_1_multi_3_0000_len_3827_1

5. 2-acyl-glycerophospho-ethanolamine acyltransferase (n-C18:1) (2AGPEAT181)
   2-Acyl-sn-glycero-3-phosphoethanolamine (n-C18:1) + ATP + Octadecenoate (n-C18:1) => AMP + Phosphatidylethanolamine (dioctadec-11-enoyl, n-C18:1) + Diphosphate  (cytosol)
   Genes: k141_395718_flag_1_multi_3_0000_len_3827_1

6. 2-acyl-glycerophospho-glycerol acyltransferase (n-C14:0) (2AGPGAT140)
   2-Acyl-sn-glycero-3-phosphoglycerol (n-C14:0) + ATP + Tetradecanoate (n-C14:0) => AMP + Phosphatidylglycerol (ditetradecanoyl, n-C14:0) + Diphosphate  (cytosol)
   Genes: k141_395718_flag_1_multi_3_0000_len_3827_1

7. 2-acyl-glycerophospho-glycerol acyltransferase (n-C14:1) (2AGPGAT141)
   2-Acyl-sn-glycero-3-phosphoglycerol (n-C14:1) + ATP + Tetradecenoate (n-C14:1) => AMP + Phosphatidylglycerol (ditetradec-7-enoyl, n-C14:1) + Diphosphate  (cytosol)
   Genes: k141_395718_flag_1_multi_3_0000_len_3827_1

8. 2-acyl-glycerophospho-glycerol acyltransferase (n-C16:0) (2AGPGAT160)
   2-Acyl-sn-glycero-3-phosphoglycerol (n-C16:0) + ATP + Hexadecanoate (n-C16:0) => AMP + Phosphatidylglycerol (dihexadecanoyl, n-C16:0) + Diphosphate  (cytosol)
   Genes: k141_395718_flag_1_multi_3_0000_len_3827_1

9. 2-acyl-glycerophospho-glycerol acyltransferase (n-C18:0) (2AGPGAT180)
   2-Acyl-sn-glycero-3-phosphoglycerol (n-C18:0) + ATP + Octadecanoate (n-C18:0) => AMP + Phosphatidylglycerol (dioctadecanoyl, n-C18:0) + Diphosphate  (cytosol)
   Genes: k141_395718_flag_1_multi_3_0000_len_3827_1

10. 2-acyl-glycerophospho-glycerol acyltransferase (n-C18:1) (2AGPGAT181)
   2-Acyl-sn-glycero-3-phosphoglycerol (n-C18:1) + ATP + Octadecenoate (n-C18:1) => AMP + Phosphatidylglycerol (dioctadec-11-enoyl, n-C18:1) + Diphosphate  (cytosol)
   Genes: k141_395718_flag_1_multi_3_0000_len_3827_1

11. Aldose reductase (acetol) (ALR4x)
   Acetol cytosol + H+ + NADH => (R)-Propane-1,2-diol + NAD+  (cytosol)

12. Diacylglycerol kinase (n-C12:0) (DAGK120)
   1,2-Diacyl-sn-glycerol (didodecanoyl, n-C12:0) + ATP => ADP + H+ + 1,2-didodecanoyl-sn-glycerol 3-phosphate  (cytosol)
   Genes: k141_185610_flag_1_multi_2_0000_len_2514_1

13. CDP-diacylglycerol synthetase (n-C12:0) (DASYN120), EC 2.7.7.41
   CTP + H+ + 1,2-didodecanoyl-sn-glycerol 3-phosphate => CDP-1,2-didodecanoylglycerol + Diphosphate  (cytosol)
   Genes: k141_654774_flag_1_multi_3_0000_len_1552_1

14. Phosphatidylglycerol synthase (n-C12:0) (PGSA120), EC 2.7.8.5
   CDP-1,2-didodecanoylglycerol + Glycerol 3-phosphate => CMP + H+ + Phosphatidylglycerophosphate (didodecanoyl, n-C12:0)  (cytosol)

15. Diacylglycerol kinase (n-C14:0) (DAGK140)
   1,2-Diacyl-sn-glycerol (ditetradecanoyl, n-C14:0) + ATP => ADP + H+ + 1,2-ditetradecanoyl-sn-glycerol 3-phosphate  (cytosol)
   Genes: k141_185610_flag_1_multi_2_0000_len_2514_1

16. CDP-diacylglycerol synthetase (n-C14:0) (DASYN140), EC 2.7.7.41
   CTP + H+ + 1,2-ditetradecanoyl-sn-glycerol 3-phosphate => CDP-1,2-ditetradecanoylglycerol + Diphosphate  (cytosol)
   Genes: k141_654774_flag_1_multi_3_0000_len_1552_1

17. Phosphatidylglycerol synthase (n-C14:0) (PGSA140)
   CDP-1,2-ditetradecanoylglycerol + Glycerol 3-phosphate => CMP + H+ + Phosphatidylglycerophosphate (ditetradecanoyl, n-C14:0)  (cytosol)

18. Diacylglycerol kinase (n-C14:1) (DAGK141)
   1,2-Diacyl-sn-glycerol (ditetradec-7-enoyl, n-C14:1) + ATP => ADP + H+ + 1,2-ditetradec-7-enoyl-sn-glycerol 3-phosphate  (cytosol)
   Genes: k141_185610_flag_1_multi_2_0000_len_2514_1

19. Diacylglycerol kinase (n-C16:0) (DAGK160), EC 2.7.1.107
   1,2-Diacyl-sn-glycerol (dihexadecanoyl, n-C16:0) + ATP => ADP + H+ + 1,2-dihexadecanoyl-sn-glycerol 3-phosphate  (cytosol)
   Genes: k141_185610_flag_1_multi_2_0000_len_2514_1

20. CDP-diacylglycerol synthetase (n-C16:0) (DASYN160), EC 2.7.7.41
   CTP + H+ + 1,2-dihexadecanoyl-sn-glycerol 3-phosphate => CDP-1,2-dihexadecanoylglycerol + Diphosphate  (cytosol)
   Genes: k141_654774_flag_1_multi_3_0000_len_1552_1

21. Phosphatidylglycerol synthase (n-C16:0) (PGSA160), EC 2.7.8.5
   CDP-1,2-dihexadecanoylglycerol + Glycerol 3-phosphate => CMP + H+ + Phosphatidylglycerophosphate (dihexadecanoyl, n-C16:0)  (cytosol)

22. Diacylglycerol kinase (n-C16:1) (DAGK161)
   1,2-Diacyl-sn-glycerol (dihexadec-9-enoyl, n-C16:1) + ATP => ADP + H+ + 1,2-dihexadec-9-enoyl-sn-glycerol 3-phosphate  (cytosol)
   Genes: k141_185610_flag_1_multi_2_0000_len_2514_1

23. CDP-diacylglycerol synthetase (n-C16:1) (DASYN161), EC 2.7.7.41
   CTP + H+ + 1,2-dihexadec-9-enoyl-sn-glycerol 3-phosphate => CDP-1,2-dihexadec-9-enoylglycerol + Diphosphate  (cytosol)
   Genes: k141_654774_flag_1_multi_3_0000_len_1552_1

24. Phosphatidylglycerol synthase (n-C16:1) (PGSA161), EC 2.7.8.5
   CDP-1,2-dihexadec-9-enoylglycerol + Glycerol 3-phosphate => CMP + H+ + Phosphatidylglycerophosphate (dihexadec-9-enoyl, n-C16:1)  (cytosol)

25. Diacylglycerol kinase (n-C18:0) (DAGK180)
   1,2-Diacyl-sn-glycerol (dioctadecanoyl, n-C18:0) + ATP => ADP + H+ + 1,2-dioctadecanoyl-sn-glycerol 3-phosphate  (cytosol)
   Genes: k141_185610_flag_1_multi_2_0000_len_2514_1

26. CDP-diacylglycerol synthetase (n-C18:0) (DASYN180), EC 2.7.7.41
   CTP + H+ + 1,2-dioctadecanoyl-sn-glycerol 3-phosphate => CDP-1,2-dioctadecanoylglycerol + Diphosphate  (cytosol)
   Genes: k141_654774_flag_1_multi_3_0000_len_1552_1

27. Phosphatidylglycerol synthase (n-C18:0) (PGSA180), EC 2.7.8.5
   CDP-1,2-dioctadecanoylglycerol + Glycerol 3-phosphate => CMP + H+ + Phosphatidylglycerophosphate (dioctadecanoyl, n-C18:0)  (cytosol)

28. Diacylglycerol kinase (n-C18:1) (DAGK181)
   1,2-Diacyl-sn-glycerol (dioctadec-11-enoyl, n-C18:1) + ATP => ADP + H+ + 1,2-dioctadec-11-enoyl-sn-glycerol 3-phosphate  (cytosol)
   Genes: k141_185610_flag_1_multi_2_0000_len_2514_1

29. CDP-diacylglycerol synthetase (n-C18:1) (DASYN181), EC 2.7.7.41
   CTP + H+ + 1,2-dioctadec-11-enoyl-sn-glycerol 3-phosphate => CDP-1,2-dioctadec-11-enoylglycerol + Diphosphate  (cytosol)
   Genes: k141_654774_flag_1_multi_3_0000_len_1552_1

30. Phosphatidylglycerol synthase (n-C18:1) (PGSA181), EC 2.7.8.5
   CDP-1,2-dioctadec-11-enoylglycerol + Glycerol 3-phosphate => CMP + H+ + Phosphatidylglycerophosphate (dioctadec-11-enoyl, n-C18:1)  (cytosol)

31. Glycerol 3 phosphate dehydrogenase  NAD (G3PD1ir), EC 1.1.1.8, 1.1.1.94
   Dihydroxyacetone phosphate + H+ + NADH <=> Glycerol 3-phosphate + NAD+  (cytosol)
   Genes: k141_481603_flag_1_multi_3_0000_len_3662_4

32. Glycerol-3-phosphate acyltransferase (C12:0) (G3PAT120), EC 2.3.1.15
   Dodecanoyl-ACP (n-C12:0ACP) + Glycerol 3-phosphate => 1-dodecanoyl-sn-glycerol 3-phosphate + Acyl carrier protein  (cytosol)

33. 1-tetradecanoyl-sn-glycerol 3-phosphate O-acyltransferase (n-C12:0) (AGPAT120), EC 2.3.1.51
   1-dodecanoyl-sn-glycerol 3-phosphate + Dodecanoyl-ACP (n-C12:0ACP) => Acyl carrier protein + 1,2-didodecanoyl-sn-glycerol 3-phosphate  (cytosol)
   Genes: k141_325151_flag_1_multi_1_0000_len_1794_1

34. Glycerol-3-phosphate acyltransferase (C14:1) (G3PAT141), EC 2.3.1.15
   Glycerol 3-phosphate + Cis-tetradec-7-enoyl-[acyl-carrier protein] (n-C14:1) => 1-tetradec-7-enoyl-sn-glycerol 3-phosphate + Acyl carrier protein  (cytosol)

35. 1-tetradec-7-enoyl-sn-glycerol 3-phosphate O-acyltransferase (n-C14:1) (AGPAT141), EC 2.3.1.51
   1-tetradec-7-enoyl-sn-glycerol 3-phosphate + Cis-tetradec-7-enoyl-[acyl-carrier protein] (n-C14:1) => Acyl carrier protein + 1,2-ditetradec-7-enoyl-sn-glycerol 3-phosphate  (cytosol)
   Genes: k141_325151_flag_1_multi_1_0000_len_1794_1

36. Glycerol-3-phosphate acyltransferase (C16:1) (G3PAT161), EC 2.3.1.15
   Glycerol 3-phosphate + Cis-hexadec-9-enoyl-[acyl-carrier protein] (n-C16:1) => 1-hexadec-9-enoyl-sn-glycerol 3-phosphate + Acyl carrier protein  (cytosol)

37. 1-hexadec-7-enoyl-sn-glycerol 3-phosphate O-acyltransferase (n-C16:1) (AGPAT161), EC 2.3.1.51
   1-hexadec-9-enoyl-sn-glycerol 3-phosphate + Cis-hexadec-9-enoyl-[acyl-carrier protein] (n-C16:1) => Acyl carrier protein + 1,2-dihexadec-9-enoyl-sn-glycerol 3-phosphate  (cytosol)
   Genes: k141_325151_flag_1_multi_1_0000_len_1794_1

38. Lysophospholipase L2 (2-acylglycerophosphoglycerol, n-C12:0) (LPLIPAL2G120)
   2-Acyl-sn-glycero-3-phosphoglycerol (n-C12:0) + H2O => Dodecanoate (n-C12:0) + Glycerophosphoglycerol + H+  (cytosol)

39. 2-acyl-glycerophospho-ethanolamine acyltransferase (n-C12:0) (2AGPEAT120)
   2-Acyl-sn-glycero-3-phosphoethanolamine (n-C12:0) + ATP + Dodecanoate (n-C12:0) => AMP + Phosphatidylethanolamine (didodecanoyl, n-C12:0) + Diphosphate  (cytosol)
   Genes: k141_395718_flag_1_multi_3_0000_len_3827_1

40. 2-acyl-glycerophospho-glycerol acyltransferase (n-C12:0) (2AGPGAT120)
   2-Acyl-sn-glycero-3-phosphoglycerol (n-C12:0) + ATP + Dodecanoate (n-C12:0) => AMP + Phosphatidylglycerol (didodecanoyl, n-C12:0) + Diphosphate  (cytosol)
   Genes: k141_395718_flag_1_multi_3_0000_len_3827_1

41. Glycerophosphodiester phosphodiesterase (Glycerophosphoglycerol) (GPDDA4), EC 3.1.4.46
   Glycerophosphoglycerol + H2O => Glycerol 3-phosphate + Glycerol + H+  (cytosol)

42. Lysophospholipase L2 (2-acylglycerophosphoglycerol, n-C16:1) (LPLIPAL2G161)
   2-Acyl-sn-glycero-3-phosphoglycerol (n-C16:1) + H2O => Glycerophosphoglycerol + H+ + Hexadecenoate (n-C16:1)  (cytosol)

43. 2-acyl-glycerophospho-ethanolamine acyltransferase (n-C16:1) (2AGPEAT161)
   2-Acyl-sn-glycero-3-phosphoethanolamine (n-C16:1) + ATP + Hexadecenoate (n-C16:1) => AMP + Phosphatidylethanolamine (dihexadec-9enoyl, n-C16:1) + Diphosphate  (cytosol)
   Genes: k141_395718_flag_1_multi_3_0000_len_3827_1

44. 2-acyl-glycerophospho-glycerol acyltransferase (n-C16:1) (2AGPGAT161)
   2-Acyl-sn-glycero-3-phosphoglycerol (n-C16:1) + ATP + Hexadecenoate (n-C16:1) => AMP + Phosphatidylglycerol (dihexadec-9-enoyl, n-C16:1) + Diphosphate  (cytosol)
   Genes: k141_395718_flag_1_multi_3_0000_len_3827_1

45. Phosphatidate phosphatase (periplasmic, n-C12:0) (PAPA120pp)
   H2O + 1,2-didodecanoyl-sn-glycerol 3-phosphate => 1,2-Diacyl-sn-glycerol (didodecanoyl, n-C12:0) + Phosphate  (periplasm)

46. Phosphatidate phosphatase (periplasmic, n-C14:1) (PAPA141pp)
   H2O + 1,2-ditetradec-7-enoyl-sn-glycerol 3-phosphate => 1,2-Diacyl-sn-glycerol (ditetradec-7-enoyl, n-C14:1) + Phosphate  (periplasm)

47. Phosphatidate phosphatase (periplasmic, n-C16:1) (PAPA161pp)
   H2O + 1,2-dihexadec-9-enoyl-sn-glycerol 3-phosphate => 1,2-Diacyl-sn-glycerol (dihexadec-9-enoyl, n-C16:1) + Phosphate  (periplasm)

48. Phosphatidylglycerol phosphate phosphatase (periplasm, n-C14:0) (PGPP120pp), EC 3.1.3.27
   H2O + Phosphatidylglycerophosphate (didodecanoyl, n-C12:0) => Phosphatidylglycerol (didodecanoyl, n-C12:0) + Phosphate  (periplasm)

49. Phospholipase A1 (phosphatidylglycerol, n-C12:0) (periplasm) (PLIPA1G120pp)
   H2O + Phosphatidylglycerol (didodecanoyl, n-C12:0) => 2-Acyl-sn-glycero-3-phosphoglycerol (n-C12:0) + Dodecanoate (n-C12:0) + H+  (periplasm)

50. Phosphatidylglycerol phosphate phosphatase (periplasm, n-C14:0) (PGPP140pp)
   H2O + Phosphatidylglycerophosphate (ditetradecanoyl, n-C14:0) => Phosphatidylglycerol (ditetradecanoyl, n-C14:0) + Phosphate  (periplasm)

51. Cardiolipin synthase (periplasmic, n-C14:0) (CLPNS140pp)
   2 Phosphatidylglycerol (ditetradecanoyl, n-C14:0) <=> Cardiolipin (tetratetradecanoyl, n-C14:0) + Glycerol  (periplasm)

52. Cardiolipin hydrolase (periplasm, n-C14:0) (CLPNH140pp)
   Cardiolipin (tetratetradecanoyl, n-C14:0) + H2O => H+ + 1,2-ditetradecanoyl-sn-glycerol 3-phosphate + Phosphatidylglycerol (ditetradecanoyl, n-C14:0)  (periplasm)

53. Phosphatidate phosphatase (periplasmic, n-C14:0) (PAPA140pp)
   H2O + 1,2-ditetradecanoyl-sn-glycerol 3-phosphate => 1,2-Diacyl-sn-glycerol (ditetradecanoyl, n-C14:0) + Phosphate  (periplasm)

54. Phospholipase A1 (phosphatidylglycerol, n-C14:0) (periplasm) (PLIPA1G140pp)
   H2O + Phosphatidylglycerol (ditetradecanoyl, n-C14:0) => 2-Acyl-sn-glycero-3-phosphoglycerol (n-C14:0) + H+ + Tetradecanoate (n-C14:0)  (periplasm)

55. Cardiolipin synthase (periplasmic, n-C16:0) (CLPNS160pp)
   2 Phosphatidylglycerol (dihexadecanoyl, n-C16:0) <=> Cardiolipin (tetrahexadecanoyl, n-C16:0) + Glycerol  (periplasm)

56. Cardiolipin hydrolase (periplasm, n-C16:0) (CLPNH160pp)
   Cardiolipin (tetrahexadecanoyl, n-C16:0) + H2O => H+ + 1,2-dihexadecanoyl-sn-glycerol 3-phosphate + Phosphatidylglycerol (dihexadecanoyl, n-C16:0)  (periplasm)

57. Phosphatidate phosphatase (periplasmic, n-C16:0) (PAPA160pp), EC 3.1.3.4
   H2O + 1,2-dihexadecanoyl-sn-glycerol 3-phosphate => 1,2-Diacyl-sn-glycerol (dihexadecanoyl, n-C16:0) + Phosphate  (periplasm)

58. Phospholipase A1 (phosphatidylglycerol, n-C16:0) (periplasm) (PLIPA1G160pp)
   H2O + Phosphatidylglycerol (dihexadecanoyl, n-C16:0) => 2-Acyl-sn-glycero-3-phosphoglycerol (n-C16:0) + H+ + Hexadecanoate (n-C16:0)  (periplasm)

59. Cardiolipin synthase (periplasmic, n-C18:0) (CLPNS180pp)
   2 Phosphatidylglycerol (dioctadecanoyl, n-C18:0) <=> Cardiolipin (tetraoctadecanoyl, n-C18:0) + Glycerol  (periplasm)

60. Cardiolipin hydrolase (periplasm, n-C18:0) (CLPNH180pp)
   Cardiolipin (tetraoctadecanoyl, n-C18:0) + H2O => H+ + 1,2-dioctadecanoyl-sn-glycerol 3-phosphate + Phosphatidylglycerol (dioctadecanoyl, n-C18:0)  (periplasm)

61. Phosphatidate phosphatase (periplasmic, n-C18:0) (PAPA180pp)
   H2O + 1,2-dioctadecanoyl-sn-glycerol 3-phosphate => 1,2-Diacyl-sn-glycerol (dioctadecanoyl, n-C18:0) + Phosphate  (periplasm)

62. Phospholipase A1 (phosphatidylglycerol, n-C18:0) (periplasm) (PLIPA1G180pp)
   H2O + Phosphatidylglycerol (dioctadecanoyl, n-C18:0) => 2-Acyl-sn-glycero-3-phosphoglycerol (n-C18:0) + H+ + Octadecanoate (n-C18:0)  (periplasm)

63. Cardiolipin synthase (periplasmic, n-C18:1) (CLPNS181pp)
   2 Phosphatidylglycerol (dioctadec-11-enoyl, n-C18:1) <=> Cardiolipin (tetraoctadec-11-enoyl, n-C18:1) + Glycerol  (periplasm)

64. Cardiolipin hydrolase (periplasm, n-C18:1) (CLPNH181pp)
   Cardiolipin (tetraoctadec-11-enoyl, n-C18:1) + H2O => H+ + 1,2-dioctadec-11-enoyl-sn-glycerol 3-phosphate + Phosphatidylglycerol (dioctadec-11-enoyl, n-C18:1)  (periplasm)

65. Phosphatidate phosphatase (periplasmic, n-C18:1) (PAPA181pp)
   H2O + 1,2-dioctadec-11-enoyl-sn-glycerol 3-phosphate => 1,2-Diacyl-sn-glycerol (dioctadec-11-enoyl, n-C18:1) + Phosphate  (periplasm)

66. Phospholipase A1 (phosphatidylglycerol, n-C18:1) (periplasm) (PLIPA1G181pp)
   H2O + Phosphatidylglycerol (dioctadec-11-enoyl, n-C18:1) => 2-Acyl-sn-glycero-3-phosphoglycerol (n-C18:1) + H+ + Octadecenoate (n-C18:1)  (periplasm)

67. Phosphatidylglycerol phosphate phosphatase (periplasm, n-C16:0) (PGPP160pp), EC 3.1.3.27
   H2O + Phosphatidylglycerophosphate (dihexadecanoyl, n-C16:0) => Phosphatidylglycerol (dihexadecanoyl, n-C16:0) + Phosphate  (periplasm)

68. Phosphatidylglycerol phosphate phosphatase (periplasm, n-C16:1) (PGPP161pp), EC 3.1.3.27
   H2O + Phosphatidylglycerophosphate (dihexadec-9-enoyl, n-C16:1) => Phosphatidylglycerol (dihexadec-9-enoyl, n-C16:1) + Phosphate  (periplasm)

69. Phospholipase A1 (phosphatidylglycerol, n-C16:1) (periplasm) (PLIPA1G161pp)
   H2O + Phosphatidylglycerol (dihexadec-9-enoyl, n-C16:1) => 2-Acyl-sn-glycero-3-phosphoglycerol (n-C16:1) + H+ + Hexadecenoate (n-C16:1)  (periplasm)

70. Phosphatidylglycerol phosphate phosphatase (periplasm, n-C18:0) (PGPP180pp), EC 3.1.3.27
   H2O + Phosphatidylglycerophosphate (dioctadecanoyl, n-C18:0) => Phosphatidylglycerol (dioctadecanoyl, n-C18:0) + Phosphate  (periplasm)

71. Phosphatidylglycerol phosphate phosphatase (periplasm, n-C18:1) (PGPP181pp), EC 3.1.3.27
   H2O + Phosphatidylglycerophosphate (dioctadec-11-enoyl, n-C18:1) => Phosphatidylglycerol (dioctadec-11-enoyl, n-C18:1) + Phosphate  (periplasm)

72. Phospholipase A1 (phosphatidylethanolamine, n-C12:0) (periplasm) (PLIPA1E120pp)
   H2O + Phosphatidylethanolamine (didodecanoyl, n-C12:0) => 2-Acyl-sn-glycero-3-phosphoethanolamine (n-C12:0) + Dodecanoate (n-C12:0) + H+  (periplasm)

73. Phospholipase A1 (phosphatidylethanolamine, n-C14:0) (periplasm) (PLIPA1E140pp)
   H2O + Phosphatidylethanolamine (ditetradecanoyl, n-C14:0) => 2-Acyl-sn-glycero-3-phosphoethanolamine (n-C14:0) + H+ + Tetradecanoate (n-C14:0)  (periplasm)

74. Phospholipase A1 (phosphatidylethanolamine, n-C14:1) (periplasm) (PLIPA1E141pp)
   H2O + Phosphatidylethanolamine (ditetradec-7-enoyl, n-C14:1) => 2-Acyl-sn-glycero-3-phosphoethanolamine (n-C14:1) + H+ + Tetradecenoate (n-C14:1)  (periplasm)

75. Phospholipase A1 (phosphatidylethanolamine, n-C16:0) (periplasm) (PLIPA1E160pp), EC 3.1.1.32
   H2O + Phosphatidylethanolamine (dihexadecanoyl, n-C16:0) => 2-Acyl-sn-glycero-3-phosphoethanolamine (n-C16:0) + H+ + Hexadecanoate (n-C16:0)  (periplasm)

76. Phospholipase A1 (phosphatidylethanolamine, n-C16:1) (periplasm) (PLIPA1E161pp)
   H2O + Phosphatidylethanolamine (dihexadec-9enoyl, n-C16:1) => 2-Acyl-sn-glycero-3-phosphoethanolamine (n-C16:1) + H+ + Hexadecenoate (n-C16:1)  (periplasm)

77. Phospholipase A1 (phosphatidylethanolamine, n-C18:0) (periplasm) (PLIPA1E180pp), EC 3.1.1.32
   H2O + Phosphatidylethanolamine (dioctadecanoyl, n-C18:0) => 2-Acyl-sn-glycero-3-phosphoethanolamine (n-C18:0) + H+ + Octadecanoate (n-C18:0)  (periplasm)

78. Phospholipase A1 (phosphatidylethanolamine, n-C18:1) (periplasm) (PLIPA1E181pp)
   H2O + Phosphatidylethanolamine (dioctadec-11-enoyl, n-C18:1) => 2-Acyl-sn-glycero-3-phosphoethanolamine (n-C18:1) + H+ + Octadecenoate (n-C18:1)  (periplasm)

79. Phospholipase A1 (phosphatidylglycerol, n-C14:1) (periplasm) (PLIPA1G141pp)
   H2O + Phosphatidylglycerol (ditetradec-7-enoyl, n-C14:1) => 2-Acyl-sn-glycero-3-phosphoglycerol (n-C14:1) + H+ + Tetradecenoate (n-C14:1)  (periplasm)

80. Phospholipase A2 (phosphatidate, n-C14:1) (periplasm) (PLIPA2A141pp), EC 3.1.1.4
   H2O + 1,2-ditetradec-7-enoyl-sn-glycerol 3-phosphate => 1-tetradec-7-enoyl-sn-glycerol 3-phosphate + H+ + Tetradecenoate (n-C14:1)  (periplasm)

81. Lysophospholipase L1 (2-acylglycerophosphotidate, n-C14:1) (periplasm) (LPLIPAL1A141pp), EC 3.1.1.5
   1-tetradec-7-enoyl-sn-glycerol 3-phosphate + H2O => Glycerol 3-phosphate + H+ + Tetradecenoate (n-C14:1)  (periplasm)

Genes: k141_395718_flag_1_multi_3_0000_len_3827_1, k141_325151_flag_1_multi_1_0000_len_1794_1, k141_185610_flag_1_multi_2_0000_len_2514_1, k141_654774_flag_1_multi_3_0000_len_1552_1, k141_481603_flag_1_multi_3_0000_len_3662_4